One subsystem of AGORA 1.03 Escherichia coli UTI89 (UPEC), a genome-scale metabolic model of Escherichia coli UTI89 (UPEC): 19 reactions and 12 genes.

- L-alanine + H+ + Pimeloyl-CoA ⇌ 8-Amino-7-oxononanoate + CO2 + CoA in the cytosol. 8-amino-7-oxononanoate synthase (EC 2.3.1.47), encoded by 364106.8.peg.861.
- 8-Amino-7-oxononanoate + S-Adenosyl-L-methionine ⇌ S-Adenosyl-4-methylthio-2-oxobutanoate + 7,8-Diaminononanoate in the cytosol. adenosylmethionine-8-amino-7-oxononanoate transaminase (EC 2.6.1.62), encoded by 364106.8.peg.859.
- ATP + CO2 + 7,8-Diaminononanoate → ADP + Dethiobiotin + 3 H+ + phosphate in the cytosol. dethiobiotin synthase (EC 6.3.3.3), encoded by 364106.8.peg.1826 or 364106.8.peg.863.
- S-Adenosyl-L-methionine + Dethiobiotin + Sulfur → Biotin + 5-Deoxyadenosine + H+ + L-methionine in the cytosol. Biotin synthase (EC 2.8.1.6), encoded by 364106.8.peg.860.
- L-alanine + H+ + Pimeloyl-ACP ⇌ 8-Amino-7-oxononanoate + acyl carrier protein + CO2 in the cytosol. 8-amino-7-oxononanoate synthase (pimeloyl-ACP) (EC 2.3.1.47), encoded by 364106.8.peg.3369 or 364106.8.peg.862.
- Biotinyl-5-AMP + Diphosphate → ATP + Biotin + H+ in the cytosol. biotin-[acetyl-CoA-carboxylase] ligase, irreversible, encoded by 364106.8.peg.3730.
- d-biotin d-sulfoxide + H+ + NADH → Biotin + H2O + NAD+ in the cytosol. Biotin sulfoxide reductase, encoded by 364106.8.peg.4004.
- d-biotin d-sulfoxide + H+ + NADPH → Biotin + H2O + NADP+ in the cytosol. Biotin sulfoxide reductase (EC 1.-.-.-), encoded by 364106.8.peg.4004.
- Holocarboxylase (biotin covalent bound to Lys residue of apoC) + ATP + Bicarbonate → ADP + Carboxybiotin-carboxyl-carrier protein + H+ + phosphate in the cytosol. biotin-carboxyl-carrier-protein:carbon-dioxide ligase (ADP-forming), encoded by 364106.8.peg.3640 and 364106.8.peg.3641 and 364106.8.peg.3730.
- S-Adenosyl-L-methionine + Malonyl-CoA → S-Adenosyl-L-homocysteine + Malonyl-CoA methyl ester in the cytosol. Malonyl-CoA methyltransferase BioC, no gene assigned.
- H+ + Malonyl-[acyl-carrier protein] + Malonyl-CoA methyl ester → 3-ketoglutaryl-ACP methyl ester + CO2 + CoA in the cytosol. Malonyl-CoA condensation catalyzed by FabH, encoded by 364106.8.peg.863.
- 3-ketoglutaryl-ACP methyl ester + H+ + NADPH → 3-hydroxyglutaryl-ACP methyl ester + NADP+ in the cytosol. 3-ketoacyl-ACP-reductase (FabG), encoded by 364106.8.peg.863.
- 3-hydroxyglutaryl-ACP methyl ester → Enoylglutaryl-ACP methyl ester + H2O in the cytosol. 3-hydroxyacyl-ACP-dehydratase (FabZ), encoded by 364106.8.peg.863.
- Enoylglutaryl-ACP methyl ester + H+ + NADPH → Glutaryl-ACP methyl ester + NADP+ in the cytosol. Enoyl-ACP-reductase (FabI), encoded by 364106.8.peg.863.
- Glutaryl-ACP methyl ester + H+ + Malonyl-[acyl-carrier protein] → 3-ketopimeloyl-ACP methyl ester + acyl carrier protein + CO2 in the cytosol. Glutaryl-ACP condensation catalyzed by FabB or FabF, encoded by 364106.8.peg.863.
- 3-ketopimeloyl-ACP methyl ester + H+ + NADPH → 3-hydroxypimeloyl-ACP methyl ester + NADP+ in the cytosol. 3-ketoacyl-ACP-reductase (FabG), encoded by 364106.8.peg.863.
- 3-hydroxypimeloyl-ACP methyl ester → Enoylpimeloyl-ACP methyl ester + H2O in the cytosol. 3-hydroxyacyl-ACP-dehydratase (FabZ), encoded by 364106.8.peg.863.
- Enoylpimeloyl-ACP methyl ester + H+ + NADPH → NADP+ + Pimeloyl-ACP methyl ester in the cytosol. Enoyl-ACP-reductase (FabI), encoded by 364106.8.peg.863.
- H2O + Pimeloyl-ACP methyl ester → H+ + methanol + Pimeloyl-ACP in the cytosol. Cleavage of ester from pimeloyl-ACP methyl ester (BioH), encoded by 364106.8.peg.3827.

Genes: 364106.8.peg.863, 364106.8.peg.859, 364106.8.peg.861, 364106.8.peg.3369, 364106.8.peg.862, 364106.8.peg.3730, 364106.8.peg.4004, 364106.8.peg.3640, 364106.8.peg.3641, 364106.8.peg.860, 364106.8.peg.1826, 364106.8.peg.3827

Subsystem: Biotin metabolism